Lactobacillus agilis strain UMNLA1 (Tjmoutinho/Lactobacillus): genome-scale metabolic model of Ligilactobacillus agilis
File 1601.19.xml in the GitHub repository Tjmoutinho/Lactobacillus.

The model has 1025 reactions, 1083 metabolites and 505 genes. Metabolites by compartment: cytosol 1000, extracellular 83.
The model file names no subsystems; reactions are grouped by the subsystem or pathway that their identifiers have in BiGG, VMH, KEGG or MetaCyc, so a group may be only a fragment of its pathway.

Subsystems (reactions, genes):
- Reactions with no subsystem: 273, 205
- Transport: 87, 61
- Exchange and demand reactions: 84, 0
- Purine metabolism: 53, 37
- Pyrimidine metabolism: 43, 36
- Glycolysis / Gluconeogenesis: 22, 30
- Arginine and proline metabolism: 18, 15
- Fatty acid biosynthesis: 18, 5
- Galactose metabolism: 17, 15
- Glycine, serine and threonine metabolism: 15, 20
- Amino sugar and nucleotide sugar metabolism: 14, 16
- Porphyrin and chlorophyll metabolism: 14, 1
- Pentose phosphate pathway: 14, 17
- Histidine metabolism: 13, 12
- Alanine, aspartate and glutamate metabolism: 12, 15
- Nicotinate and nicotinamide metabolism: 12, 9
- Pantothenate and CoA biosynthesis: 11, 6
- Cysteine and methionine metabolism: 11, 10
- Biosynthesis of unsaturated fatty acids: 10, 1
- One carbon pool by folate: 10, 6
- Starch and sucrose metabolism: 9, 9
- Pentose and glucuronate interconversions: 9, 11
- Glycerophospholipid metabolism: 9, 10
- Terpenoid backbone biosynthesis: 9, 8
- Ubiquinone and other terpenoid-quinone biosynthesis: 9, 9
- Propanoate metabolism: 8, 10
- Fructose and mannose metabolism: 8, 8
- Peptidoglycan biosynthesis: 7, 6
- Streptomycin biosynthesis: 7, 9
- Lysine biosynthesis: 7, 4
- Vitamin B6 metabolism: 7, 5
- Fatty acid elongation: 7, 2
- Pyruvate metabolism: 7, 9
- Naphthalene degradation: 7, 4
- Primary bile acid biosynthesis: 6, 4
- Anthocyanin biosynthesis: 6, 1
- Citrate cycle (TCA cycle): 5, 3
- Phenylalanine, tyrosine and tryptophan biosynthesis: 5, 4
- Folate biosynthesis: 4, 3
- Glutathione metabolism: 4, 4
- Glycerolipid metabolism: 4, 7
- Atrazine degradation: 4, 3
- Retinol metabolism: 4, 4
- Glyoxylate and dicarboxylate metabolism: 4, 3
- Carbon fixation in photosynthetic organisms: 4, 4
- Valine, leucine and isoleucine degradation: 4, 2
- Thiamine metabolism: 4, 4
- Sphingolipid metabolism: 3, 2
- Methane metabolism: 3, 6
- Ascorbate and aldarate metabolism: 3, 4
- Taurine and hypotaurine metabolism: 3, 6
- Geraniol degradation: 3, 1
- D-Alanine metabolism: 3, 2
- Butanoate metabolism: 3, 2
- Chloroalkane and chloroalkene degradation: 3, 4
- Drug metabolism - cytochrome P450: 3, 3
- D-Glutamine and D-glutamate metabolism: 3, 3
- Limonene and pinene degradation: 2, 1
- glycerol-3-phosphate to cytochrome bo oxidase electron transfer: 2, 1
- beta-Alanine metabolism: 2, 2
- Inositol phosphate metabolism: 2, 1
- Phenylalanine metabolism: 2, 3
- Fatty Acid Degradation: 2, 4
- Steroid biosynthesis: 2, 1
- Riboflavin metabolism: 2, 1
- Ether lipid metabolism: 2, 1
- Polycyclic aromatic hydrocarbon degradation: 2, 1
- Lysine degradation: 2, 1
- Tryptophan metabolism: 2, 1
- Carotenoid biosynthesis: 2, 5
- Glycosphingolipid biosynthesis - ganglio series: 2, 2
- Benzoate degradation: 2, 1
- Drug metabolism - other enzymes: 2, 2
- superpathway of chorismate metabolism: 2, 0
- S-adenosyl-L-methionine cycle I: 1, 2
- superpathway of purines degradation in plants: 1, 1
- (aminomethyl)phosphonate degradation: 1, 1
- Phosphonate and phosphinate metabolism: 1, 1
- pyruvate fermentation to opines: 1, 1
- L-proline biosynthesis II (from arginine): 1, 2
- poly(ribitol phosphate) wall teichoic acid biosynthesis I (B. subtilis): 1, 1
- fructan biosynthesis: 1, 1
- glycerol degradation I: 1, 3
- citrate lyase activation: 1, 1
- Butirosin and neomycin biosynthesis: 1, 1
- Clavulanic acid biosynthesis: 1, 2
- Synthesis and degradation of ketone bodies: 1, 1
- Lipoic acid metabolism: 1, 1
- succinoglycan biosynthesis: 1, 1
- Flavone and flavonol biosynthesis: 1, 1
- rubber biosynthesis: 1, 1
- Nitrogen metabolism: 1, 1
- sophoraflavanone G biosynthesis: 1, 1
- glycerol degradation V: 1, 3
- heterolactic fermentation: 1, 1
- ATP biosynthesis: 1, 5
- Lipopolysaccharide biosynthesis: 1, 1
- superpathway of methylglyoxal degradation: 1, 2
- aerobic respiration I (cytochrome c): 1, 3
- dibenzothiophene desulfurization: 1, 1
- lactose degradation II: 1, 1
- Cyanoamino acid metabolism: 1, 1
- Metabolism of xenobiotics by cytochrome P450: 1, 3
- L-methionine salvage from L-homocysteine: 1, 1
- L-lysine biosynthesis V: 1, 1
- Sesquiterpenoid and triterpenoid biosynthesis: 1, 1
- C5-Branched dibasic acid metabolism: 1, 1
- Tyrosine metabolism: 1, 3
- sedoheptulose bisphosphate bypass: 1, 3
- Polyketide sugar unit biosynthesis: 1, 1
- pentose phosphate pathway (oxidative branch) I: 1, 1
- 2'-deoxymugineic acid phytosiderophore biosynthesis: 1, 1
- superpathway of pentose and pentitol degradation: 1, 1
- L-isoleucine degradation I: 1, 0
- L-leucine degradation I: 1, 0
- enterobacterial common antigen biosynthesis: 1, 0

Biomass reaction GramPositiveBiomass auto biomass: 41.2914 ATP + 0.00793966 NAD + 0.00793966 NADP + 0.00793966 CoA + 0.00793966 FAD + 0.00793966 Pyridoxal phosphate + 0.00793966 S-Adenosyl-L-methionine + 0.261005 L-Glutamate + 0.00793966 Heme + 0.00793966 Mn2+ + 0.409331 Glycine + 0.00793966 Zn2+ + 0.267561 L-Alanine + 0.0424026 GTP + 0.323695 L-Lysine + 0.148326 L-Aspartate + 0.00793966 GSH + 0.00793966 Sulfate + 0.193398 L-Arginine + 0.0261242 CTP + 0.261005 L-Glutamine + 0.216753 L-Serine + 0.00793966 TPP + 0.00793966 Cu2+ + 0.113498 L-Methionine + 0.0282247 UTP + 0.00793966 Ca2+ + 0.0544956 L-Tryptophan + 0.176189 L-Phenylalanine + 41.257 H+ + 0.11104 L-Tyrosine + 0.056954 L-Cysteine + 0.00793966 Tetrahydrofolate + 0.00793966 Cl- + 0.34746 L-Leucine + 0.0157626 dATP + 0.00793966 Putrescine + 0.0819482 L-Histidine + 0.161028 L-Proline + 0.148326 L-Asparagine + 0.00793966 Co2+ + 0.307716 L-Valine + 0.186842 L-Threonine + 0.00793966 Calomide + 0.00793966 10-Formyltetrahydrofolate + 0.00793966 K+ + 0.00793966 Riboflavin + 0.0111131 dGTP + 0.00793966 Mg + 0.00793966 Spermidine + 0.270429 L-Isoleucine + 0.00793966 5-Methyltetrahydrofolate + 0.0111131 dCTP + 0.0157626 TTP + 0.00793966 Siroheme + 0.00180606 Bactoprenyl diphosphate + 0.00793966 Fe2+ + 0.00793966 fe3 + 0.00180606 tcam + 0.00793966 ACP + 0.00793966 2-Demethylmenaquinone 8 + 0.00793966 Menaquinone 8 + 0.00858713 phosphatidylethanolamine dioctadecanoyl + 0.00858713 Phosphatidylglycerol dioctadecanoyl + 0.00793966 Ubiquinone-8 + 0.00180606 Peptidoglycan polymer (n subunits) + 0.00180606 glycerol teichoic acid (n=45), linked, unsubstituted + 0.00180606 glycerol teichoic acid (n=45), linked, D-ala substituted + 0.00180606 glycerol teichoic acid (n=45), linked, glucose substituted + 0.00858713 Diisoheptadecanoylphosphatidylethanolamine + 0.00858713 Dianteisoheptadecanoylphosphatidylethanolamine + 0.00858713 Diisoheptadecanoylphosphatidylglycerol + 0.00858713 Dianteisoheptadecanoylphosphatidylglycerol + 0.00180606 Stearoyllipoteichoic acid (n=24), linked, unsubstituted + 0.00180606 Isoheptadecanoyllipoteichoic acid (n=24), linked, unsubstituted + 0.00180606 Anteisoheptadecanoyllipoteichoic acid (n=24), linked, unsubstituted + 0.00180606 Stearoyllipoteichoic acid (n=24), linked, glucose substituted + 0.00180606 Isoheptadecanoyllipoteichoic acid (n=24), linked, glucose substituted + 0.00180606 Anteisoheptadecanoyllipoteichoic acid (n=24), linked, glucose substituted + 0.00180606 Stearoyllipoteichoic acid (n=24), linked, N-acetyl-D-glucosamine + 0.00180606 Isoheptadecanoyllipoteichoic acid (n=24), linked, N-acetyl-D-glucosamine + 0.00180606 Anteisoheptadecanoyllipoteichoic acid (n=24), linked, N-acetyl-D-glucosamine + 0.00180606 Stearoyllipoteichoic acid (n=24), linked, D-alanine substituted + 0.00180606 Isoheptadecanoyllipoteichoic acid (n=24), linked, D-alanine substituted + 0.00180606 Anteisoheptadecanoyllipoteichoic acid (n=24), linked, D-alanine substituted + 0.00858713 Stearoylcardiolipin (B. subtilis) + 0.00858713 Isoheptadecanoylcardiolipin (B. subtilis) + 0.00858713 Anteisoheptadecanoylcardiolipin (B. subtilis) + Protein biosynthesis + DNA replication + RNA transcription => 45.354 H2O + 41.257 ADP + 41.2491 Phosphate + 0.184898 PPi + 0.00793966 Dimethylbenzimidazole + 0.00793966 Cobinamide + Biomass + 0.00793966 apo-ACP + 0.00722423 Peptidoglycan polymer (n-1 subunits)